Pathway: Biosynthesis of secondary metabolites - Aeromonas hydrophila pc104A (part 3 of 3)
KEGG pathway ahp01110
Organism: Aeromonas hydrophila pc104A (Prokaryotes > Bacteria > other Gammaproteobacteria > Aeromonas)
Genes are placed on KEGG's reference pathway by orthology. The organism may not use every step.

Further reactions
N-Acetyl-L-glutamate 5-semialdehyde <=> N-Acetyl-L-glutamate 5-phosphate. N-Acetyl-L-glutamate 5-semialdehyde + Orthophosphate + NADP+ <=> N-Acetyl-L-glutamate 5-phosphate + NADPH + H+ (R03443, EC 1.2.1.38). Catalysed by N-acetyl-gamma-glutamyl-phosphate reductase: V429_03190.
L-Ornithine <=> Putrescine. L-Ornithine <=> Putrescine + CO2 (R00670, EC 4.1.1.17). Catalysed by ornithine decarboxylase: V429_06930.
S-Adenosylmethioninamine + Putrescine <=> Spermidine. S-Adenosylmethioninamine + Putrescine <=> 5'-Methylthioadenosine + Spermidine (R01920, EC 2.5.1.16). Catalysed by spermidine synthase: V429_01495.
sn-Glycerol 3-phosphate <=> Glycerone phosphate. sn-Glycerol 3-phosphate + NAD+ <=> Glycerone phosphate + NADH + H+ (R00842, EC 1.1.1.94). Catalysed by glycerol-3-phosphate dehydrogenase (NAD(P)+): V429_01570.
sn-Glycerol 3-phosphate <=> Glycerone phosphate. sn-Glycerol 3-phosphate + NADP+ <=> Glycerone phosphate + NADPH + H+ (R00844, EC 1.1.1.94). Catalysed by glycerol-3-phosphate dehydrogenase (NAD(P)+): V429_01570.
sn-Glycerol 3-phosphate <=> Glycerone phosphate. sn-Glycerol 3-phosphate + FAD <=> Glycerone phosphate + FADH2 (R00848, EC 1.1.5.3). Catalysed by glycerol-3-phosphate dehydrogenase: glpD (V429_09345), V429_10970; glycerol-3-phosphate dehydrogenase subunit B: V429_10965; glycerol-3-phosphate dehydrogenase subunit C: glpC (V429_10960).
sn-Glycerol 3-phosphate <=> 1-Acyl-sn-glycerol 3-phosphate. sn-Glycerol 3-phosphate + Acyl-CoA <=> 1-Acyl-sn-glycerol 3-phosphate + CoA (R00851, EC 2.3.1.15). Catalysed by glycerol-3-phosphate O-acyltransferase: V429_01010.
sn-Glycerol 3-phosphate <=> 1-Acyl-sn-glycerol 3-phosphate. Acyl phosphate + sn-Glycerol 3-phosphate <=> 1-Acyl-sn-glycerol 3-phosphate + Orthophosphate (R12241, EC 2.3.1.275). Catalysed by acyl phosphate:glycerol-3-phosphate acyltransferase: V429_21285.
D-Ribulose 5-phosphate <=> D-Xylulose 5-phosphate (R01529, EC 5.1.3.1). Catalysed by ribulose-phosphate 3-epimerase: V429_17765.
2-Polyprenyl-6-methoxyphenol <=> 2-Polyprenyl-6-methoxy-1,4-benzoquinone. 2-Polyprenyl-6-methoxyphenol + Oxygen <=> 2-Polyprenyl-6-methoxy-1,4-benzoquinone + H2O (R08773, EC 1.14.13.-). Catalysed by 2-octaprenyl-6-methoxyphenol hydroxylase: V429_09770.
2-Polyprenyl-6-methoxy-1,4-benzoquinone <=> 2-Polyprenyl-3-methyl-6-methoxy-1,4-benzoquinone. 2-Polyprenyl-6-methoxy-1,4-benzoquinone + S-Adenosyl-L-methionine <=> 2-Polyprenyl-3-methyl-6-methoxy-1,4-benzoquinone + S-Adenosyl-L-homocysteine (R08774). Catalysed by demethylmenaquinone methyltransferase / 2-methoxy-6-polyprenyl-1,4-benzoquinol methylase: ubiE.
2-Polyprenyl-3-methyl-6-methoxy-1,4-benzoquinone <=> 2-Polyprenyl-3-methyl-5-hydroxy-6-methoxy-1,4-benzoquinone. 2-Polyprenyl-3-methyl-6-methoxy-1,4-benzoquinone + Reduced acceptor + Oxygen <=> 2-Polyprenyl-3-methyl-5-hydroxy-6-methoxy-1,4-benzoquinone + Acceptor + H2O (R08775, EC 1.14.13.-). Catalysed by 3-demethoxyubiquinol 3-hydroxylase: ubiF.
D-Fructose 6-phosphate <=> D-Fructose 1,6-bisphosphate. ATP + D-Fructose 6-phosphate <=> ADP + D-Fructose 1,6-bisphosphate (R00756, EC 2.7.1.11). Catalysed by 6-phosphofructokinase 1: V429_11380.
D-Fructose 1,6-bisphosphate <=> Glycerone phosphate + D-Glyceraldehyde 3-phosphate (R01068, EC 4.1.2.13). Catalysed by fructose-bisphosphate aldolase, class II: V429_04175.
D-Glyceraldehyde 3-phosphate <=> Glycerone phosphate (R01015, EC 5.3.1.1). Catalysed by triosephosphate isomerase (TIM): V429_11385, V429_18380.
D-Glyceraldehyde 3-phosphate <=> 3-Phospho-D-glyceroyl phosphate. D-Glyceraldehyde 3-phosphate + Orthophosphate + NAD+ <=> 3-Phospho-D-glyceroyl phosphate + NADH + H+ (R01061, EC 1.2.1.12). Catalysed by glyceraldehyde 3-phosphate dehydrogenase (phosphorylating): V429_18655, V429_19910.
D-Glyceraldehyde 3-phosphate + D-Fructose 6-phosphate <=> D-Erythrose 4-phosphate + D-Xylulose 5-phosphate. D-Fructose 6-phosphate + D-Glyceraldehyde 3-phosphate <=> D-Erythrose 4-phosphate + D-Xylulose 5-phosphate (R01067, EC 2.2.1.1). Catalysed by transketolase: V429_17460.
D-Glyceraldehyde 3-phosphate + Sedoheptulose 7-phosphate <=> D-Xylulose 5-phosphate + D-Ribose 5-phosphate. Sedoheptulose 7-phosphate + D-Glyceraldehyde 3-phosphate <=> D-Ribose 5-phosphate + D-Xylulose 5-phosphate (R01641, EC 2.2.1.1). Catalysed by transketolase: V429_17460.
D-Ribose 5-phosphate <=> 5-Phospho-alpha-D-ribose 1-diphosphate. ATP + D-Ribose 5-phosphate <=> AMP + 5-Phospho-alpha-D-ribose 1-diphosphate (R01049, EC 2.7.6.1). Catalysed by ribose-phosphate pyrophosphokinase: V429_17610.
D-Ribose 5-phosphate <=> D-Ribulose 5-phosphate (R01056, EC 5.3.1.6). Catalysed by ribose 5-phosphate isomerase A: V429_15015.
D-Glyceraldehyde 3-phosphate + Sedoheptulose 7-phosphate <=> D-Erythrose 4-phosphate + D-Fructose 6-phosphate. Sedoheptulose 7-phosphate + D-Glyceraldehyde 3-phosphate <=> D-Erythrose 4-phosphate + D-Fructose 6-phosphate (R08575, EC 2.2.1.2). Catalysed by transaldolase: V429_17535.
D-Fructose 6-phosphate <=> D-Fructose 1,6-bisphosphate. D-Fructose 1,6-bisphosphate + H2O <=> D-Fructose 6-phosphate + Orthophosphate (R00762, EC 3.1.3.11). Catalysed by fructose-1,6-bisphosphatase II: V429_02535; fructose-1,6-bisphosphatase I: V429_13345.
L-2-Aminoadipate <=> 2-Oxoadipate. L-2-Aminoadipate + 2-Oxoglutarate <=> 2-Oxoadipate + L-Glutamate (R01939, EC 2.6.1.39). Catalysed by 2-aminoadipate transaminase: V429_19230.
2-Oxoadipate <=> Glutaryl-CoA. 2-Oxoadipate + CoA + NAD+ <=> Glutaryl-CoA + CO2 + NADH + H+ (R01933, EC 1.2.1.-). Catalysed by dihydrolipoyl dehydrogenase: V429_21365; 2-oxoglutarate dehydrogenase E2 component (dihydrolipoamide succinyltransferase): V429_10720.
Glutaryl-CoA <=> Crotonoyl-CoA. Glutaryl-CoA + Electron-transferring flavoprotein <=> Crotonoyl-CoA + Reduced electron-transferring flavoprotein + CO2 (R02488, EC 1.3.8.6). Catalysed by glutaryl-CoA dehydrogenase: V429_06835.
Indole <=> L-Tryptophan. L-Serine + Indole <=> L-Tryptophan + H2O (R00674, EC 4.2.1.20). Catalysed by tryptophan synthase alpha chain: V429_16220; tryptophan synthase beta chain: V429_16215.
L-Arginine <=> L-Citrulline. L-Arginine + H2O <=> L-Citrulline + Ammonia (R00552, EC 3.5.3.6). Catalysed by arginine deiminase: V429_22555.
L-Arginine <=> Agmatine. L-Arginine <=> Agmatine + CO2 (R00566, EC 4.1.1.19). Catalysed by arginine decarboxylase: V429_09140.
Agmatine <=> N-Carbamoylputrescine. Agmatine + H2O <=> N-Carbamoylputrescine + Ammonia (R01416, EC 3.5.3.12). Catalysed by agmatine deiminase: V429_03935, V429_22085.
Prephenate <=> 3-(4-Hydroxyphenyl)pyruvate. Prephenate + NAD+ <=> 3-(4-Hydroxyphenyl)pyruvate + CO2 + NADH + H+ (R01728, EC 1.3.1.12). Catalysed by chorismate mutase / prephenate dehydrogenase: tyrA.
Isocitrate <=> 2-Oxoglutarate. Isocitrate + NAD+ <=> 2-Oxoglutarate + CO2 + NADH + H+ (R00709, EC 1.1.1.41). Catalysed by isocitrate dehydrogenase (NAD+): V429_06360.
Isocitrate <=> Oxalosuccinate. Isocitrate + NADP+ <=> Oxalosuccinate + NADPH + H+ (R01899, EC 1.1.1.42). Catalysed by isocitrate dehydrogenase: V429_07995.
Oxalosuccinate <=> 2-Oxoglutarate. Oxalosuccinate <=> 2-Oxoglutarate + CO2 (R00268, EC 1.1.1.42). Catalysed by isocitrate dehydrogenase: V429_07995.
(S)-Malate <=> Fumarate. (S)-Malate <=> Fumarate + H2O (R01082, EC 4.2.1.2). Catalysed by fumarate hydratase, class I: V429_11100; fumarate hydratase, class II: V429_18305.
D-Glucose 1-phosphate <=> alpha-D-Glucose 6-phosphate (R00959, EC 5.4.2.2). Catalysed by phosphoglucomutase: V429_08765.
alpha-D-Glucose 6-phosphate <=> beta-D-Glucose 6-phosphate (R02739, EC 5.1.3.15, 5.3.1.9). Catalysed by glucose-6-phosphate 1-epimerase: V429_19915; glucose-6-phosphate isomerase: pgi (V429_00870); glucose-6-phosphate isomerase, archaeal: V429_11570.
D-Glucono-1,5-lactone 6-phosphate <=> 6-Phospho-D-gluconate. D-Glucono-1,5-lactone 6-phosphate + H2O <=> 6-Phospho-D-gluconate (R02035, EC 3.1.1.31). Catalysed by 6-phosphogluconolactonase: V429_17080.
alpha-D-Glucose 6-phosphate <=> beta-D-Fructose 6-phosphate (R02740, EC 5.3.1.9). Catalysed by glucose-6-phosphate isomerase: pgi; glucose-6-phosphate isomerase, archaeal: V429_11570.
alpha-D-Glucose 6-phosphate <=> D-Fructose 6-phosphate (R13199, EC 5.3.1.9). Catalysed by glucose-6-phosphate isomerase: pgi; glucose-6-phosphate isomerase, archaeal: V429_11570.
D-Glucose 1-phosphate <=> D-Glucose 6-phosphate (R08639, EC 5.4.2.2). Catalysed by phosphoglucomutase: V429_08765.
D-Glucose 6-phosphate <=> D-Glucose. ATP + D-Glucose <=> ADP + D-Glucose 6-phosphate (R00299, EC 2.7.1.2). Catalysed by glucokinase: glk (V429_07560).
D-Gluconic acid <=> 6-Phospho-D-gluconate. ATP + D-Gluconic acid <=> ADP + 6-Phospho-D-gluconate (R01737, EC 2.7.1.12). Catalysed by gluconokinase: idnK (V429_01525).
D-Glucose 6-phosphate <=> D-Fructose 6-phosphate (R00771, EC 5.3.1.9). Catalysed by glucose-6-phosphate isomerase: pgi; glucose-6-phosphate isomerase, archaeal: V429_11570.
1D-myo-Inositol 3-phosphate <=> myo-Inositol. 1D-myo-Inositol 3-phosphate + H2O <=> myo-Inositol + Orthophosphate (R01187, EC 3.1.3.25). Catalysed by myo-inositol-1(or 4)-monophosphatase: V429_09740.
myo-Inositol <=> 2,4,6/3,5-Pentahydroxycyclohexanone. myo-Inositol + NAD+ <=> 2,4,6/3,5-Pentahydroxycyclohexanone + NADH + H+ (R01183, EC 1.1.1.18). Catalysed by myo-inositol 2-dehydrogenase / D-chiro-inositol 1-dehydrogenase: V429_15295.
Starch <=> D-Glucose 1-phosphate. Starch + Orthophosphate <=> Amylose + D-Glucose 1-phosphate (R02111, EC 2.4.1.1). Catalysed by glycogen phosphorylase: V429_11120; 4-alpha-glucanotransferase: V429_19905; pullulanase: V429_03375.
Starch <=> Maltose + Dextrin. Starch <=> Dextrin + Maltose (R02112, EC 3.2.1.1, 3.2.1.133). Catalysed by alpha-amylase: V429_04455, V429_06670, V429_07080; cyclomaltodextrinase / maltogenic alpha-amylase / neopullulanase: V429_02695.
Maltodextrin <=> Maltose. Maltodextrin + H2O <=> Maltose (R11262, EC 3.2.1.1, 3.2.1.133). Catalysed by alpha-amylase: V429_04455, V429_06670, V429_07080; cyclomaltodextrinase / maltogenic alpha-amylase / neopullulanase: V429_02695.
L-Homoserine <=> O-Succinyl-L-homoserine. Succinyl-CoA + L-Homoserine <=> CoA + O-Succinyl-L-homoserine (R01777, EC 2.3.1.46). Catalysed by homoserine O-succinyltransferase/O-acetyltransferase: V429_02665.
O-Succinyl-L-homoserine <=> Succinate + L-Cystathionine. O-Succinyl-L-homoserine + L-Cysteine <=> L-Cystathionine + Succinate (R03260, EC 2.5.1.48). Catalysed by cystathionine gamma-synthase: V429_03165.
Succinate <=> Succinyl-CoA. ATP + Succinate + CoA <=> ADP + Orthophosphate + Succinyl-CoA (R00405, EC 6.2.1.5). Catalysed by succinyl-CoA synthetase alpha subunit: V429_10730; succinyl-CoA synthetase beta subunit: sucC (V429_10725).
Succinate <=> Fumarate. Quinone + Succinate <=> Hydroquinone + Fumarate (R02164, EC 1.3.5.1). Catalysed by succinate dehydrogenase flavoprotein subunit: sdhA (V429_10705); succinate dehydrogenase iron-sulfur subunit: sdhB (V429_10710); succinate dehydrogenase cytochrome b subunit: V429_10695; succinate dehydrogenase membrane anchor subunit: sdhD (V429_10700); succinate dehydrogenase flavoprotein subunit: V429_17880; succinate dehydrogenase iron-sulfur subunit: V429_17885; succinate dehydrogenase subunit C: V429_17890; succinate dehydrogenase subunit D: V429_17895.
L-Threonine <=> 2-Oxobutanoate. L-Threonine <=> 2-Oxobutanoate + Ammonia (R00996, EC 4.3.1.19). Catalysed by threonine dehydratase: V429_22910.
Fe-coproporphyrin III <=> Coproporphyrin III. Fe-coproporphyrin III + 2 H+ <=> Coproporphyrin III + Fe2+ (R11329, EC 4.99.1.9). Catalysed by protoporphyrin/coproporphyrin ferrochelatase: V429_13680.
Aminofructose 6-phosphate <=> Iminoerythrose 4-phosphate. Aminofructose 6-phosphate + D-Ribose 5-phosphate <=> Iminoerythrose 4-phosphate + Sedoheptulose 7-phosphate (R06590, EC 2.2.1.1). Catalysed by transketolase: V429_17460.
AMP <=> ADP. ATP + AMP <=> 2 ADP (R00127, EC 2.7.4.3). Catalysed by adenylate kinase: V429_13685.
IMP <=> 1-(5'-Phosphoribosyl)-5-formamido-4-imidazolecarboxamide. IMP + H2O <=> 1-(5'-Phosphoribosyl)-5-formamido-4-imidazolecarboxamide (R01127, EC 3.5.4.10). Catalysed by phosphoribosylaminoimidazolecarboxamide formyltransferase / IMP cyclohydrolase: purH (V429_04475).
IMP <=> Xanthosine 5'-phosphate. IMP + NAD+ + H2O <=> Xanthosine 5'-phosphate + NADH + H+ (R01130, EC 1.1.1.205). Catalysed by IMP dehydrogenase: V429_13475.
Xanthosine 5'-phosphate <=> Xanthine. Xanthosine 5'-phosphate + Diphosphate <=> Xanthine + 5-Phospho-alpha-D-ribose 1-diphosphate (R02142, EC 2.4.2.22, 2.4.2.8). Catalysed by hypoxanthine phosphoribosyltransferase: V429_19545; xanthine phosphoribosyltransferase: V429_18960.
Xanthosine 5'-phosphate <=> Xanthosine. Xanthosine 5'-phosphate + H2O <=> Xanthosine + Orthophosphate (R02719, EC 3.1.3.5). Catalysed by 5'-nucleotidase: V429_10655, V429_17615; 5'-nucleotidase: V429_14585; 5'/3'-nucleotidase: V429_04395; 5'-nucleotidase / UDP-sugar diphosphatase: V429_05605.
Xanthosine <=> Xanthine. Xanthosine + Orthophosphate <=> Xanthine + alpha-D-Ribose 1-phosphate (R02297, EC 2.4.2.1). Catalysed by purine-nucleoside phosphorylase: V429_05355; purine-nucleoside phosphorylase: deoD (V429_16825), deoD (V429_20230); purine/pyrimidine-nucleoside phosphorylase: V429_12750.
L-Asparagine <=> L-Aspartate. ATP + L-Aspartate + Ammonia <=> AMP + Diphosphate + L-Asparagine (R00483, EC 6.3.1.1). Catalysed by aspartate--ammonia ligase: V429_22425.
L-Asparagine <=> L-Aspartate. L-Asparagine + H2O <=> L-Aspartate + Ammonia (R00485, EC 3.5.1.1). Catalysed by L-asparaginase: ansA (V429_18665), ansB (V429_21190).
Sulfate <=> Adenylyl sulfate. ATP + Sulfate <=> Diphosphate + Adenylyl sulfate (R00529, EC 2.7.7.4). Catalysed by sulfate adenylyltransferase subunit 1: V429_19645; sulfate adenylyltransferase subunit 2: V429_19650.
L-Asparagine <=> L-Aspartate. ATP + L-Aspartate + L-Glutamine + H2O <=> AMP + Diphosphate + L-Asparagine + L-Glutamate (R00578, EC 6.3.5.4). Catalysed by asparagine synthase (glutamine-hydrolysing): asnB (V429_14600).
N-Acetylornithine <=> L-Ornithine. N-Acetylornithine + H2O <=> Acetate + L-Ornithine (R00669, EC 3.5.1.16). Catalysed by acetylornithine deacetylase: V429_03185.
Ethanol <=> Acetaldehyde. Ethanol + NAD+ <=> Acetaldehyde + NADH + H+ (R00754, EC 1.1.1.1). Catalysed by S-(hydroxymethyl)glutathione dehydrogenase / alcohol dehydrogenase: V429_01170; acetaldehyde dehydrogenase / alcohol dehydrogenase: V429_14400; alcohol dehydrogenase: V429_08375.
5-Phosphoribosylamine <=> 5-Phospho-alpha-D-ribose 1-diphosphate. 5-Phosphoribosylamine + Diphosphate + L-Glutamate <=> L-Glutamine + 5-Phospho-alpha-D-ribose 1-diphosphate + H2O (R01072, EC 2.4.2.14). Catalysed by amidophosphoribosyltransferase: V429_10425.
L-Leucine <=> 4-Methyl-2-oxopentanoate. L-Leucine + 2-Oxoglutarate <=> 4-Methyl-2-oxopentanoate + L-Glutamate (R01090, EC 2.6.1.42). Catalysed by branched-chain amino acid aminotransferase: V429_22920.
Butanoyl-CoA <=> Crotonoyl-CoA. Butanoyl-CoA + NAD+ <=> Crotonoyl-CoA + NADH + H+ (R01171, EC 1.3.1.44). Catalysed by enoyl-[acyl-carrier protein] reductase / trans-2-enoyl-CoA reductase (NAD+): V429_00260, V429_14465.
alpha-D-Glucose <=> beta-D-Glucose (R01602, EC 5.1.3.3). Catalysed by aldose 1-epimerase: V429_22620.
beta-D-Glucose <=> beta-D-Glucose 6-phosphate. ATP + beta-D-Glucose <=> ADP + beta-D-Glucose 6-phosphate (R01600, EC 2.7.1.2). Catalysed by glucokinase: glk.
beta-D-Glucose <=> beta-D-Glucose 6-phosphate. Polyphosphate + beta-D-Glucose <=> Polyphosphate + beta-D-Glucose 6-phosphate (R02187, EC 2.7.1.63). Catalysed by polyphosphate glucokinase: V429_04855.
Apo-[acyl-carrier protein] <=> Acyl-carrier protein. CoA + Apo-[acyl-carrier protein] <=> Adenosine 3',5'-bisphosphate + Acyl-carrier protein (R01625, EC 2.7.8.7). Catalysed by enterobactin synthetase component D / holo-[acyl-carrier protein] synthase: V429_13595.
alpha-D-Glucose <=> alpha-D-Glucose 6-phosphate. ATP + alpha-D-Glucose <=> ADP + alpha-D-Glucose 6-phosphate (R01786, EC 2.7.1.2). Catalysed by glucokinase: glk.
(S)-3-Hydroxybutanoyl-CoA <=> Acetoacetyl-CoA. (S)-3-Hydroxybutanoyl-CoA + NAD+ <=> Acetoacetyl-CoA + NADH + H+ (R01975, EC 1.1.1.35). Catalysed by 3-hydroxyacyl-CoA dehydrogenase / enoyl-CoA hydratase / 3-hydroxybutyryl-CoA epimerase: fadJ (V429_12670); 3-hydroxyacyl-CoA dehydrogenase / enoyl-CoA hydratase / 3-hydroxybutyryl-CoA epimerase / enoyl-CoA isomerase: fadB (V429_00795).
alpha-D-Glucose <=> alpha-D-Glucose 6-phosphate. Polyphosphate + alpha-D-Glucose <=> Polyphosphate + alpha-D-Glucose 6-phosphate (R02189, EC 2.7.1.63). Catalysed by polyphosphate glucokinase: V429_04855.
N-Acetylornithine <=> N-Acetyl-L-glutamate 5-semialdehyde. N-Acetylornithine + 2-Oxoglutarate <=> N-Acetyl-L-glutamate 5-semialdehyde + L-Glutamate (R02283, EC 2.6.1.11). Catalysed by acetylornithine/N-succinyldiaminopimelate aminotransferase: V429_17740.
Prunasin <=> Mandelonitrile. Prunasin + H2O <=> Mandelonitrile + D-Glucose (R02558, EC 3.2.1.21). Catalysed by beta-glucosidase: V429_14790.
Long-chain acyl-CoA <=> Long-chain alcohol. Long-chain acyl-CoA + 2 NADPH + 2 H+ <=> Long-chain alcohol + 2 NADP+ + CoA (R10104, EC 1.2.1.84). Catalysed by alcohol-forming fatty acyl-CoA reductase: V429_11925.
Long-chain alcohol <=> Wax ester. Long-chain acyl-CoA + Long-chain alcohol <=> CoA + Wax ester (R13459, EC 2.3.1.75). Catalysed by wax synthase / diacylglycerol O-acyltransferase: V429_11950.
(R,R)-Butane-2,3-diol <=> (R)-Acetoin. (R,R)-Butane-2,3-diol + NAD+ <=> (R)-Acetoin + NADH + H+ (R02946, EC 1.1.1.4). Catalysed by meso-butanediol dehydrogenase / (S,S)-butanediol dehydrogenase / diacetyl reductase: V429_22080.
Prunasin <=> Amygdalin. Prunasin + D-Glucose <=> Amygdalin + H2O (R02985, EC 3.2.1.21). Catalysed by beta-glucosidase: V429_14790.
(S)-3-Hydroxybutanoyl-CoA <=> Crotonoyl-CoA. (S)-3-Hydroxybutanoyl-CoA <=> Crotonoyl-CoA + H2O (R03026, EC 4.2.1.17). Catalysed by 3-hydroxyacyl-CoA dehydrogenase / enoyl-CoA hydratase / 3-hydroxybutyryl-CoA epimerase: fadJ; 3-hydroxyacyl-CoA dehydrogenase / enoyl-CoA hydratase / 3-hydroxybutyryl-CoA epimerase / enoyl-CoA isomerase: fadB.
Links (S)-2-Methylbutanoyl-CoA and CoA. (S)-2-Methylbutanoyl-CoA + Enzyme N6-(dihydrolipoyl)lysine <=> CoA + [Dihydrolipoyllysine-residue (2-methylpropanoyl)transferase] S-(2-methylbutanoyl)dihydrolipoyllysine (R03174, EC 2.3.1.168). Catalysed by 2-oxoisovalerate dehydrogenase E2 component (dihydrolipoyl transacylase): V429_15980.
(S,S)-Butane-2,3-diol <=> (S)-Acetoin. (S,S)-Butane-2,3-diol + NAD+ <=> (S)-Acetoin + NADH + H+ (R03707, EC 1.1.1.76). Catalysed by meso-butanediol dehydrogenase / (S,S)-butanediol dehydrogenase / diacetyl reductase: V429_22080.
5-Phosphoribosylamine <=> 5'-Phosphoribosylglycinamide. ATP + 5-Phosphoribosylamine + Glycine <=> ADP + Orthophosphate + 5'-Phosphoribosylglycinamide (R04144, EC 6.3.4.13). Catalysed by phosphoribosylamine---glycine ligase: V429_04470.
5'-Phosphoribosylglycinamide <=> 5'-Phosphoribosyl-N-formylglycinamide. 10-Formyltetrahydrofolate + 5'-Phosphoribosylglycinamide <=> Tetrahydrofolate + 5'-Phosphoribosyl-N-formylglycinamide (R04325, EC 2.1.2.2). Catalysed by phosphoribosylglycinamide formyltransferase 1: purN (V429_15765).
5'-Phosphoribosyl-N-formylglycinamide <=> 2-(Formamido)-N1-(5'-phosphoribosyl)acetamidine. ATP + 5'-Phosphoribosyl-N-formylglycinamide + L-Glutamine + H2O <=> ADP + Orthophosphate + 2-(Formamido)-N1-(5'-phosphoribosyl)acetamidine + L-Glutamate (R04463, EC 6.3.5.3). Catalysed by phosphoribosylformylglycinamidine synthase: V429_10000.
2-(Formamido)-N1-(5'-phosphoribosyl)acetamidine <=> Aminoimidazole ribotide. ATP + 2-(Formamido)-N1-(5'-phosphoribosyl)acetamidine <=> ADP + Orthophosphate + Aminoimidazole ribotide (R04208, EC 6.3.3.1). Catalysed by phosphoribosylformylglycinamidine cyclo-ligase: V429_15760.
Aminoimidazole ribotide <=> 5-Carboxyamino-1-(5-phospho-D-ribosyl)imidazole. ATP + Aminoimidazole ribotide + HCO3- <=> ADP + Orthophosphate + 5-Carboxyamino-1-(5-phospho-D-ribosyl)imidazole (R07404, EC 6.3.4.18). Catalysed by 5-(carboxyamino)imidazole ribonucleotide synthase: V429_00420.
5-Carboxyamino-1-(5-phospho-D-ribosyl)imidazole <=> 1-(5-Phospho-D-ribosyl)-5-amino-4-imidazolecarboxylate (R07405, EC 5.4.99.18). Catalysed by 5-(carboxyamino)imidazole ribonucleotide mutase: V429_00425, V429_01400.
1-(5-Phospho-D-ribosyl)-5-amino-4-imidazolecarboxylate <=> 1-(5'-Phosphoribosyl)-5-amino-4-(N-succinocarboxamide)-imidazole. ATP + 1-(5-Phospho-D-ribosyl)-5-amino-4-imidazolecarboxylate + L-Aspartate <=> ADP + Orthophosphate + 1-(5'-Phosphoribosyl)-5-amino-4-(N-succinocarboxamide)-imidazole (R04591, EC 6.3.2.6). Catalysed by phosphoribosylaminoimidazole-succinocarboxamide synthase: V429_04765.
1-(5'-Phosphoribosyl)-5-amino-4-(N-succinocarboxamide)-imidazole <=> 1-(5'-Phosphoribosyl)-5-amino-4-imidazolecarboxamide. 1-(5'-Phosphoribosyl)-5-amino-4-(N-succinocarboxamide)-imidazole <=> Fumarate + 1-(5'-Phosphoribosyl)-5-amino-4-imidazolecarboxamide (R04559, EC 4.3.2.2). Catalysed by adenylosuccinate lyase: V429_07875.
1-(5'-Phosphoribosyl)-5-amino-4-imidazolecarboxamide <=> 1-(5'-Phosphoribosyl)-5-formamido-4-imidazolecarboxamide. 10-Formyltetrahydrofolate + 1-(5'-Phosphoribosyl)-5-amino-4-imidazolecarboxamide <=> Tetrahydrofolate + 1-(5'-Phosphoribosyl)-5-formamido-4-imidazolecarboxamide (R04560, EC 2.1.2.3). Catalysed by phosphoribosylaminoimidazolecarboxamide formyltransferase / IMP cyclohydrolase: purH.
5'-Phosphoribosylglycinamide <=> 5'-Phosphoribosyl-N-formylglycinamide. Formate + ATP + 5'-Phosphoribosylglycinamide <=> ADP + Orthophosphate + 5'-Phosphoribosyl-N-formylglycinamide (R06974, EC 6.3.1.21). Catalysed by phosphoribosylglycinamide formyltransferase 2: V429_12845.
(2S,3S)-3-Hydroxy-2-methylbutanoyl-CoA <=> 2-Methylacetoacetyl-CoA. (2S,3S)-3-Hydroxy-2-methylbutanoyl-CoA + NAD+ <=> 2-Methylacetoacetyl-CoA + NADH + H+ (R04203, EC 1.1.1.35). Catalysed by 3-hydroxyacyl-CoA dehydrogenase / enoyl-CoA hydratase / 3-hydroxybutyryl-CoA epimerase: fadJ; 3-hydroxyacyl-CoA dehydrogenase / enoyl-CoA hydratase / 3-hydroxybutyryl-CoA epimerase / enoyl-CoA isomerase: fadB.
(2S,3S)-3-Hydroxy-2-methylbutanoyl-CoA <=> 2-Methylbut-2-enoyl-CoA. (2S,3S)-3-Hydroxy-2-methylbutanoyl-CoA <=> 2-Methylbut-2-enoyl-CoA + H2O (R04204, EC 4.2.1.17). Catalysed by 3-hydroxyacyl-CoA dehydrogenase / enoyl-CoA hydratase / 3-hydroxybutyryl-CoA epimerase: fadJ; 3-hydroxyacyl-CoA dehydrogenase / enoyl-CoA hydratase / 3-hydroxybutyryl-CoA epimerase / enoyl-CoA isomerase: fadB.
2-Octaprenyl-6-methoxy-1,4-benzoquinone <=> 2-Octaprenyl-3-methyl-6-methoxy-1,4-benzoquinone. 2-Octaprenyl-6-methoxy-1,4-benzoquinone + S-Adenosyl-L-methionine <=> 2-Octaprenyl-3-methyl-6-methoxy-1,4-benzoquinone + S-Adenosyl-L-homocysteine (R04990). Catalysed by demethylmenaquinone methyltransferase / 2-methoxy-6-polyprenyl-1,4-benzoquinol methylase: ubiE.
2-Octaprenyl-3-methyl-5-hydroxy-6-methoxy-1,4-benzoquinone <=> Ubiquinone-8. 2-Octaprenyl-3-methyl-5-hydroxy-6-methoxy-1,4-benzoquinone + S-Adenosyl-L-methionine <=> Ubiquinone-8 + S-Adenosyl-L-homocysteine (R05614, EC 2.1.1.64). Catalysed by 2-polyprenyl-6-hydroxyphenyl methylase / 3-demethylubiquinone-9 3-methyltransferase: V429_11640.
meso-2,3-Butanediol <=> (R)-Acetoin. meso-2,3-Butanediol + NAD+ <=> (R)-Acetoin + NADH + H+ (R10505, EC 1.1.1.-). Catalysed by meso-butanediol dehydrogenase / (S,S)-butanediol dehydrogenase / diacetyl reductase: V429_22080.
UDP-glucose <=> D-Glucose 1-phosphate. UTP + D-Glucose 1-phosphate <=> Diphosphate + UDP-glucose (R00289, EC 2.7.7.9). Catalysed by UTP--glucose-1-phosphate uridylyltransferase: V429_19305.
D-Fructose <=> D-Fructose 6-phosphate. ATP + D-Fructose <=> ADP + D-Fructose 6-phosphate (R00760, EC 2.7.1.4). Catalysed by fructokinase: V429_04160, V429_16655.
Sucrose <=> D-Fructose. Sucrose + H2O <=> D-Fructose + D-Glucose (R00801, EC 3.2.1.20, 3.2.1.26). Catalysed by alpha-glucosidase: V429_22845; beta-fructofuranosidase: V429_16645.
(S)-3-Methyl-2-oxopentanoic acid + Enzyme N6-(lipoyl)lysine <=> [Dihydrolipoyllysine-residue (2-methylpropanoyl)transferase] S-(2-methylbutanoyl)dihydrolipoyllysine + CO2 (R04225, EC 1.2.4.4). Catalysed by 2-oxoisovalerate dehydrogenase E1 component subunit alpha: V429_15990; 2-oxoisovalerate dehydrogenase E1 component subunit beta: V429_15985.
Enzyme N6-(dihydrolipoyl)lysine + NAD+ <=> Enzyme N6-(lipoyl)lysine + NADH + H+ (R07618, EC 1.8.1.4). Catalysed by dihydrolipoyl dehydrogenase: V429_21365.
Sinigrin-6-phosphate + H2O <=> Allyl isothiocyanate + Sulfate + D-Glucose 6-phosphate (R13792, EC 3.2.1.86). Catalysed by 6-phospho-beta-glucosidase: V429_12975.

Other genes on the map
V429_00615: thiosulfate sulfurtransferase [K02439; EC 2.8.1.1]
V429_12060: phosphate acyltransferase [K03621; EC 2.3.1.274]
V429_18235: Pyoverdine biosynthesis protein [K22874; EC 1.14.20.9, 1.14.20.10]
V429_18240: paerucumarin biosynthesis protein PvcA [K22952; EC 4.1.99.24]
V429_09885: lipid carrier protein [K24843]

Modules complete in this genome
Valine/isoleucine biosynthesis, pyruvate => valine / 2-oxobutanoate => isoleucine (M00019)
Cysteine biosynthesis, serine => cysteine (M00021)
Shikimate pathway, phosphoenolpyruvate + erythrose-4P => chorismate (M00022)
Tryptophan biosynthesis, chorismate => tryptophan (M00023)
Phenylalanine biosynthesis, chorismate => phenylpyruvate => phenylalanine (M00024)
Riboflavin biosynthesis, plants and bacteria, GTP => riboflavin/FMN/FAD (M00125)
Histidine biosynthesis, PRPP => histidine (M00026)
Glyoxylate cycle (M00012)
Menaquinone biosynthesis, chorismate (+ polyprenyl-PP) => menaquinol (M00116)
Ubiquinone biosynthesis, prokaryotes, chorismate (+ polyprenyl-PP) => ubiquinol (M00117)
Threonine biosynthesis, aspartate => homoserine => threonine (M00018)
Heme biosynthesis, plants and bacteria, glutamate => heme (M00121)
Leucine biosynthesis, 2-oxoisovalerate => 2-oxoisocaproate (M00432)
Siroheme biosynthesis, glutamyl-tRNA => siroheme (M00846)
Ubiquinone biosynthesis, O2-independent, prokaryotes, chorismate (+ polyprenyl-PP) => ubiquinol (M00989)
